MEint1091 (celawson87/reverseEcology): Histidine metabolism
Organism: an organism or community that the file does not name
11 reactions and 12 genes.
The model file names no subsystems; reactions are grouped by the subsystem or pathway that their identifiers have in BiGG, VMH, KEGG or MetaCyc, so a group may be only a fragment of its pathway.

- NAD + Imidazole acetaldehyde + H2O => NADH + 2 H+ + 4-Imidazoleacetate in the cytosol. Imidazole acetaldehyde:NAD+ oxidoreductase (EC 1.2.1.3), encoded by MEint1091_CDS_3383 or MEint1091_CDS_2464.
- L-histidinol-phosphate + 2-Oxoglutarate <=> imidazole acetol-phosphate + L-Glutamate in the cytosol. 5-Amino-2-oxopentanoate:2-oxoglutarate aminotransferase (EC 2.6.1.9), encoded by MEint1091_CDS_2790 and unknown gene.
- L-Glutamate + 5-Formiminotetrahydrofolate <=> N-Formimino-L-glutamate + Tetrahydrofolate in the cytosol. 5-Formiminotetrahydrofolate:L-glutamate N-formiminotransferase (EC 2.1.2.5), encoded by MEint1091_CDS_3481.
- NAD + L-Histidinol <=> NADH + L-Histidinal + H+ in the cytosol. L-Histidinol:NAD+ oxidoreductase (EC 1.1.1.23), encoded by MEint1091_CDS_3222 or MEint1091_CDS_3597.
- L-Histidinal + H2O + NAD => L-Histidine + 2 H+ + NADH in the cytosol. L-Histidinal:NAD+ oxidoreductase (EC 1.1.1.23), encoded by MEint1091_CDS_3222 or MEint1091_CDS_3597.
- PRPP + ATP => Phosphoribosyl-ATP + PPi in the cytosol. 1-(5-Phospho-D-ribosyl)-ATP:pyrophosphate phosphoribosyl-transferase (EC 2.4.2.17), encoded by MEint1091_CDS_3290.
- H2O + Phosphoribosyl-ATP => Phosphoribosyl-AMP + PPi in the cytosol. Phosphoribosyl-ATP pyrophosphohydrolase (EC 3.6.1.31), encoded by unknown gene and MEint1091_CDS_2783.
- H2O + Phosphoribosyl-AMP <=> phosphoribosylformiminoaicar-phosphate in the cytosol. 1-(5-phospho-D-ribosyl)-AMP 1,6-hydrolase (EC 3.5.4.19), encoded by unknown gene and MEint1091_CDS_2783.
- phosphoribosylformiminoaicar-phosphate <=> phosphoribulosylformimino-AICAR-phosphate in the cytosol. N-(5'-Phospho-D-ribosylformimino)-5-amino-1- (EC 5.3.1.16), encoded by MEint1091_CDS_2787.
- L-Glutamine + phosphoribulosylformimino-AICAR-phosphate => AICAR + H+ + L-Glutamate + D-erythro-imidazol-glycerol-phosphate in the cytosol. Imidazole-glycerol-3-phosphate synthase (EC 2.4.2.-, 4.1.3.-, 4.3.2.10), encoded by MEint1091_CDS_2786 and MEint1091_CDS_2788.
- D-erythro-imidazol-glycerol-phosphate => H2O + imidazole acetol-phosphate in the cytosol. D-erythro-1-(Imidazol-4-yl)glycerol 3-phosphate hydro-lyase (EC 4.2.1.19), encoded by MEint1091_CDS_2789.